Fatty acid activation in an organism or community that the file does not name
Subsystem of SRR9206125.asm1 (Gibbons-Lab/2021_microbiome_course_data), a genome-scale metabolic model of an organism or community that the file does not name. It holds 5 reactions and 5 genes.
The model file names no subsystems; reactions are grouped by the subsystem or pathway that their identifiers have in BiGG, VMH, KEGG or MetaCyc, so a group may be only a fragment of its pathway.

- ATP + CoA + Hexadecanoate (n-C16:0) → AMP + Palmitoyl-CoA (n-C16:0CoA) + Diphosphate in the cytosol. Fatty acid  CoA ligase  hexadecanoate (EC 6.2.1.3), encoded by k141_0_50 or k141_47_121 or k141_62_33 or k141_64_32 or k141_70_73. Rhea 30751, 30752; KEGG R01280; MetaNetX MNXR99153.
- ATP + CoA + Hexadecenoate (n-C16:1) → AMP + Hexadecenoyl-CoA (n-C16:1CoA) + Diphosphate in the cytosol. Fatty acid  CoA ligase  hexadecenoate, encoded by k141_0_50 or k141_47_121 or k141_62_33 or k141_64_32 or k141_70_73. MetaNetX MNXR99156.
- ATP + CoA + Octadecanoate (n-C18:0) → AMP + Diphosphate + Stearoyl-CoA (n-C18:0CoA) in the cytosol. Fatty acid  CoA ligase  octadecanoate (EC 6.2.1.3), encoded by k141_47_121 or k141_62_33 or k141_64_32 or k141_70_73. Rhea 33615, 33616; MetaNetX MNXR99164.
- ATP + CoA + Octadecenoate (n-C18:1) → AMP + Octadecenoyl-CoA (n-C18:1CoA) + Diphosphate in the cytosol. Fatty acid  CoA ligase  octadecenoate, encoded by k141_0_50 or k141_47_121 or k141_62_33 or k141_64_32 or k141_70_73. MetaNetX MNXR99168.
- ATP + CoA + Octanoate (n-C8:0) → AMP + Octanoyl-CoA (n-C8:0CoA) + Diphosphate in the cytosol. Fatty-acid--CoA ligase (octanoate) (EC 6.2.1.3), encoded by k141_47_121 or k141_62_33 or k141_70_73. Rhea 33631, 33632; MetaNetX MNXR99205.

Genes: k141_0_50, k141_47_121, k141_62_33, k141_64_32, k141_70_73